AGORA2 Escherichia coli O104 H4 str 11 4404: Selenoamino acid metabolism
Organism: Escherichia coli O104 H4 str 11 4404
3 reactions and 5 genes.

1. Se-Adenosylselenohomocysteine Hydrolase (SEAHCYSHYD), EC 3.3.1.1
   Water + Se-Adenosylselenohomocysteine => Adenosine + Selenohomocysteine  (cytosol)
   Genes: WP_001007142.1

2. Selenate Adenylyltransferase (SELADT), EC 2.7.7.4
   ATP + proton + selenate => Adenylylselenate + Diphosphate  (cytosol)
   Genes: WP_000184775.1

3. Selenophosphate Synthase (SELNPS), EC 2.7.9.3
   ATP + Water + Selenide => AMP + hydrogenphosphate + Selenophosphate  (cytosol)
   Genes: EUHG_RS23910 or (WP_000371928.1 or WP_001351355.1)

Genes: WP_001007142.1, WP_000184775.1, EUHG_RS23910, WP_000371928.1, WP_001351355.1